Pathway: Penicillin and cephalosporin biosynthesis - Bacillus thuringiensis YBT-1518
KEGG pathway bthu00311
Organism: Bacillus thuringiensis YBT-1518 (Prokaryotes > Bacteria > Bacilli > Bacillus)
Projected from a reference pathway through KEGG orthologs, so not all of it need apply to this organism.
Class: Metabolism > Biosynthesis of other secondary metabolites

## Reactions
* Penicillin => 6-Aminopenicillanate. Penicillin + H2O <=> Carboxylate + 6-Aminopenicillanate (R02170, EC 3.5.1.11). Catalysed by penicillin G amidase: YBT1518_17780; penicillin V amidase: YBT1518_06110.
* Penicillin => Penicilloic acid. Penicillin + H2O <=> Penicilloic acid (R06363, EC 3.5.2.6). Catalysed by beta-lactamase class A: YBT1518_05635, YBT1518_17595, YBT1518_13965.
